Glycine, serine and threonine metabolism in Klebsiella variicola (strain At-22)
Subsystem of Path2Models BMID000000141121, a genome-scale metabolic model of Klebsiella variicola (strain At-22). It holds 42 reactions and 88 genes.
The model assigns no subsystems; reactions are grouped by the KEGG pathway of their KEGG reaction, so a group may be only a fragment of its pathway. Arrows are two-way because the pipeline did not curate directions.

1. L-2,4-diaminobutyrate:2-oxoglutarate 4-aminotransferase (MNXR30981_i), EC 2.6.1.-, 2.6.1.76
   2-oxoglutarate + L-2,4-diazaniumylbutyrate <=> L-aspartate 4-semialdehyde + L-glutamate  (intracellular)
   Genes: Kvar_2499

2. L-Aspartate-4-semialdehyde:NADP+ oxidoreductase (phosphorylating) (MNXR832_i), EC 1.2.1.11
   H(+) + 4-phosphonato-L-aspartic acid(2-) + NADPH <=> L-aspartate 4-semialdehyde + NADP(+) + phosphate  (intracellular)
   Genes: Kvar_0301 or Kvar_2539 or MetaCyc_GHXG_302_MONOMER or MetaCyc_GHXG_1378_MONOMER or MetaCyc_GHXG_2586_MONOMER

3. L-Homoserine:NAD+ oxidoreductase (MNXR3044_i), EC 1.1.1.3
   H(+) + NADH(2-) + L-aspartate 4-semialdehyde <=> L-homoserine zwitterion + NAD(+)  (intracellular)
   Genes: Kvar_4392 or Kvar_4984

4. ATP:L-homoserine O-phosphotransferase (MNXR3047_i), EC 2.7.1.39
   H(+) + O-phosphonato-L-homoserine(2-) + ADP <=> ATP + L-homoserine zwitterion  (intracellular)
   Genes: Kvar_4391 or MetaCyc_GHXG_4465_MONOMER

5. L-homoserine:NADP+ oxidoreductase (MNXR3045_i), EC 1.1.1.3
   H(+) + L-aspartate 4-semialdehyde + NADPH <=> L-homoserine zwitterion + NADP(+)  (intracellular)
   Genes: Kvar_4392 or Kvar_4984 or MetaCyc_GHXG_4466_MONOMER

6. p-Cumic alcohol:NADP+ oxidoreductase (MNXR947_i), EC 1.2.1.8
   H2O + betaine aldehyde + NADP(+) <=> 2 H(+) + betaine + NADPH  (intracellular)
   Genes: Kvar_3784

7. p-cumic alcohol:NAD+ oxidoreductase (MNXR946_i), EC 1.2.1.3, 1.2.1.8
   H2O + betaine aldehyde + NAD(+) <=> 2 H(+) + NADH(2-) + betaine  (intracellular)
   Genes: Kvar_3784 or MetaCyc_GHXG_3848_MONOMER

8. Trimethylaminoacetate:L-homosysteine S-methyltransferase (MNXR949_i), EC 2.1.1.5
   homocysteine zwitterion + betaine <=> N,N-dimethylglycine zwitterion + L-methionine zwitterion  (intracellular)
   Genes: Kvar_2038 or Kvar_2726 or Kvar_4072 or Kvar_4847 or Kvar_4907

9. 3-Phospho-D-glycerate:NAD+ 2-oxidoreductase (MNXR4184_i), EC 1.1.1.95
   H(+) + NADH(2-) + 3-phospho-hydroxypyruvate <=> 3-phospho-D-glycerate + NAD(+)  (intracellular)
   Genes: Kvar_0720 or Kvar_1023 or Kvar_3731 or MetaCyc_GHXG_731_MONOMER

10. 2-Phospho-D-glycerate 2,3-phosphomutase (MNXR4195_i), EC 5.4.2.1, 5.4.2.4
   3-phospho-D-glycerate <=> 2-phospho-D-glycerate  (intracellular)
   Genes: Kvar_0145 or Kvar_2760 or Kvar_3618 or Kvar_4401 or MetaCyc_GHXG_2680_MONOMER or MetaCyc_GHXG_2807_MONOMER or MetaCyc_GHXG_4475_MONOMER or MetaCyc_GHXG_145_MONOMER

11. ATP:(R)-glycerate 2-phosphotransferase (MNXR2757_i), EC 2.7.1.165, 2.7.1.31
   H(+) + 2-phospho-D-glycerate + ADP <=> D-glycerate + ATP  (intracellular)
   Genes: MetaCyc_GHXG_569_MONOMER

12. ATP:(R)-glycerate 3-phosphotransferase (MNXR2756_i), EC 2.7.1.31
   H(+) + 3-phospho-D-glycerate + ADP <=> D-glycerate + ATP  (intracellular)
   Genes: Kvar_0561 or Kvar_0926 or MetaCyc_GHXG_569_MONOMER or MetaCyc_GHXG_942_MONOMER

13. D-Glycerate:NAD+ 2-oxidoreductase (MNXR2769_i), EC 1.1.1.26, 1.1.1.29, 1.1.1.79, 1.1.1.81
   H(+) + NADH(2-) + 3-hydroxypyruvate <=> D-glycerate + NAD(+)  (intracellular)
   Genes: Kvar_1089 or Kvar_3058 or Kvar_3325 or Kvar_4342

14. D-Glycerate:NADP+ 2-oxidoreductase (MNXR3016_i), EC 1.1.1.79, 1.1.1.81, 1.1.1.92
   H(+) + 3-hydroxypyruvate + NADPH <=> D-glycerate + NADP(+)  (intracellular)
   Genes: Kvar_1089 or Kvar_3058 or Kvar_3325 or Kvar_4342 or MetaCyc_GHXG_3105_MONOMER

15. R08558 (MNXR18214_i), EC 1.1.1.-, 1.1.1.1
   H(+) + betaine aldehyde + NADPH <=> NADP(+) + choline  (intracellular)
   Genes: Kvar_3785

16. choline:acceptor 1-oxidoreductase (MNXR56289_i), EC 1.1.99.1
   choline + an oxidized electron acceptor <=> AH2 + betaine aldehyde  (intracellular)
   Genes: Kvar_3785 or MetaCyc_GHXG_3849_MONOMER

17. R08557 (MNXR1151_i), EC 1.1.1.-, 1.1.1.1, 1.1.99.1
   H(+) + NADH(2-) + betaine aldehyde <=> NAD(+) + choline  (intracellular)
   Genes: Kvar_3785 or MetaCyc_GHXG_3849_MONOMER

18. L-threonine:NAD+ oxidoreductase (MNXR5057_i), EC 1.1.1.103
   2 H(+) + NADH(2-) + L-2-amino-3-oxobutanoate <=> L-threonine zwitterion + NAD(+)  (intracellular)
   Genes: Kvar_0141 or MetaCyc_GHXG_141_MONOMER

19. dihydrolipoylprotein:NAD+ oxidoreductase (MNXR2572_i), EC 1.8.1.4
   H(+) + NADH(2-) + lipoylprotein <=> dihydrolipoylprotein + NAD(+)  (intracellular)
   Genes: Kvar_4124 or Kvar_4262

20. S-aminomethyldihydrolipoylprotein:(6S)-tetrahydrofolate aminomethyltransferase (ammonia-forming) (MNXR55550_i), EC 2.1.2.10
   NH4(+) + dihydrolipoylprotein + (6R)-5,10-methylenetetrahydrofolate <=> (6S)-5,6,7,8-tetrahydrofolate + S(8)-aminomethyldihydrolipoylprotein  (intracellular)
   Genes: Kvar_0727 or Kvar_1187

21. glycine:lipoylprotein oxidoreductase (decarboxylating and acceptor-aminomethylating) (MNXR55549_i), EC 1.4.4.2
   CO(2) + S(8)-aminomethyldihydrolipoylprotein <=> glycine + lipoylprotein  (intracellular)
   Genes: Kvar_0729

22. L-Allothreonine acetaldehyde-lyase (MNXR5056_i), EC 4.1.2.48, 4.1.2.49, 4.1.2.5
   glycine + acetaldehyde <=> L-allothreonine zwitterion  (intracellular)
   Genes: Kvar_3473

23. 5,10-Methylenetetrahydrofolate:glycine hydroxymethyltransferase (MNXR2619_i), EC 2.1.2.1
   (6R)-5,10-methylenetetrahydrofolate + H2O + glycine <=> L-serine + (6S)-5,6,7,8-tetrahydrofolate  (intracellular)
   Genes: Kvar_1187 or Kvar_0727 or MetaCyc_GHXG_1213_MONOMER

24. L-serine hydro-lyase (adding homocysteine; L-cystathionine-forming) (MNXR1363_i), EC 4.2.1.22
   H2O + L-cystathionine dizwitterion <=> homocysteine zwitterion + L-serine  (intracellular)
   Genes: Kvar_0682 or MetaCyc_GHXG_1313_MONOMER or MetaCyc_GHXG_1321_MONOMER or MetaCyc_GHXG_1688_MONOMER

25. O-phospho-L-serine phosphohydrolase (MNXR4486_i), EC 3.1.3.2, 3.1.3.26, 3.1.3.3, 3.1.3.8
   H2O + O-phospho-L-serine <=> L-serine + phosphate  (intracellular)
   Genes: Kvar_4408 or MetaCyc_GHXG_4482_MONOMER

26. L-serine ammonia-lyase (MNXR4812_i), EC 4.2.1.13, 4.3.1.15, 4.3.1.17, 4.3.1.19
   NH4(+) + pyruvate <=> L-serine  (intracellular)
   Genes: Kvar_0915 or Kvar_1852 or Kvar_1908 or Kvar_4957 or MetaCyc_GHXG_931_MONOMER or MetaCyc_GHXG_1895_MONOMER

27. CDP-diacylglycerol:L-serine 3-phosphatidyltransferase (MNXR58187_i), EC 2.7.8.8
   H(+) + CMP + 3-sn-phosphatidyl-L-serine <=> a CDP-diacylglycerol + L-serine  (intracellular)
   Genes: Kvar_1155 or MetaCyc_GHXG_1181_MONOMER

28. L-serine hydro-lyase [adding 1-C-(indol-3-yl)glycerol 3-phosphate; L-tryptophan and glyceraldehyde-3-phosphate-forming] (MNXR5139_i), EC 4.2.1.20
   H2O + D-glyceraldehyde 3-phosphate + L-tryptophan zwitterion <=> L-serine + (1S,2R)-1-C-(indol-3-yl)glycerol 3-phosphate(2-)  (intracellular)
   Genes: Kvar_3056 or Kvar_3057 or MetaCyc_GHXG_3103_MONOMER

29. L-serine hydro-lyase (adding hydrogen sulfide, L-cysteine-forming) (MNXR35532_i), EC 4.2.1.22, 4.4.1.1
   H2O + L-cysteine zwitterion <=> H(+) + L-serine + hydrogen sulfide  (intracellular)
   Genes: Kvar_0682

30. L-Serine:glyoxylate aminotransferase (MNXR5465_i), EC 2.6.1.45
   L-serine + glyoxylate <=> glycine + 3-hydroxypyruvate  (intracellular)
   Genes: Kvar_1187

31. L-threonine acetaldehyde-lyase (glycine-forming) (MNXR5055_i), EC 4.1.2.48, 4.1.2.5
   glycine + acetaldehyde <=> L-threonine zwitterion  (intracellular)
   Genes: Kvar_3473 or MetaCyc_GHXG_3523_MONOMER

32. L-threonine ammonia-lyase (2-oxobutanoate-forming) (MNXR5058_i), EC 4.3.1.19
   NH4(+) + 2-oxobutanoate <=> L-threonine zwitterion  (intracellular)
   Genes: Kvar_1908 or Kvar_4957 or MetaCyc_GHXG_5059_MONOMER

33. O-phospho-L-homoserine phosphate-lyase (adding water;L-threonine-forming) (MNXR5064_i), EC 4.2.3.1, 4.2.99.2
   O-phosphonato-L-homoserine(2-) + H2O <=> L-threonine zwitterion + phosphate  (intracellular)
   Genes: Kvar_4390 or MetaCyc_GHXG_4464_MONOMER

34. Acetyl-CoA:glycine C-acetyltransferase (MNXR2743_i), EC 2.3.1.29, 2.3.1.37
   H(+) + CoA + L-2-amino-3-oxobutanoate <=> acetyl-CoA(4-) + glycine  (intracellular)
   Genes: Kvar_0140 or MetaCyc_GHXG_140_MONOMER

35. sarcosine:oxygen oxidoreductase (demethylating) (MNXR4772_i), EC 1.5.3.1
   H2O + sarcosine + dioxygen <=> hydrogen peroxide + glycine + formaldehyde  (intracellular)
   Genes: MetaCyc_GHXG_3357_MONOMER

36. 3-Phosphoserine:2-oxoglutarate aminotransferase (MNXR32268_i), EC 2.6.1.52
   2-oxoglutarate + O-phospho-L-serine <=> 3-phospho-hydroxypyruvate + L-glutamate  (intracellular)
   Genes: Kvar_3441 or MetaCyc_GHXG_3491_MONOMER

37. L-cystathionine cysteine-lyase (deaminating; 2-oxobutanoate-forming) (MNXR1358_i), EC 4.4.1.1
   H2O + L-cystathionine dizwitterion <=> NH4(+) + 2-oxobutanoate + L-cysteine zwitterion  (intracellular)
   Genes: Kvar_0681 or MetaCyc_GHXG_691_MONOMER

38. D-serine ammonia-lyase (MNXR4811_i), EC 4.3.1.18
   NH4(+) + pyruvate <=> D-serine zwitterion  (intracellular)
   Genes: Kvar_0023 or MetaCyc_GHXG_23_MONOMER

39. aminoacetone:oxygen oxidoreductase(deaminating) (MNXR314_i), EC 1.4.3.21, 1.4.3.4
   NH4(+) + hydrogen peroxide + methylglyoxal <=> ammonioacetone + H2O + dioxygen  (intracellular)
   Genes: Kvar_2900 or MetaCyc_GHXG_2947_MONOMER

40. ATP:L-aspartate 4-phosphotransferase (MNXR861_i), EC 2.7.2.4
   ATP + L-aspartate(1-) <=> 4-phosphonato-L-aspartic acid(2-) + ADP  (intracellular)
   Genes: Kvar_4392 or Kvar_4832 or Kvar_4984 or MetaCyc_GHXG_4466_MONOMER or MetaCyc_GHXG_4917_MONOMER or MetaCyc_GHXG_5093_MONOMER

41. L-2,4-diaminobutanoate carboxy-lyase (MNXR8729_i), EC 4.1.1.86
   H(+) + L-2,4-diazaniumylbutyrate <=> CO(2) + propane-1,3-diamine  (intracellular)
   Genes: Kvar_2498

42. Creatine amidinohydrolase (MNXR7024_i), EC 3.5.3.3
   H2O + creatine zwitterion <=> urea + sarcosine  (intracellular)
   Genes: MetaCyc_GHXG_2283_MONOMER or MetaCyc_GHXG_3206_MONOMER